Riboflavin metabolism in Hutsoniella sourekii ATCC 700629
Subsystem of 1408438.3 (emmamglass/ProbioticsAndWomensHealth), a genome-scale metabolic model of Hutsoniella sourekii ATCC 700629. It holds 4 reactions and 10 genes.
The model file names no subsystems; reactions are grouped by the subsystem or pathway that their identifiers have in BiGG, VMH, KEGG or MetaCyc, so a group may be only a fragment of its pathway.
Gene identifiers with a prefix, such as anm:GFC28_401, appear to be sequence matches in KEGG and can belong to other species.

1. 5-amino-6-(5-phosphoribitylamino)uracil phosphatase, EC 3.1.3.-, 3.1.3.104
   H2O + 5-Amino-6--5-phosphoribitylaminouracil -> 4--1-D-Ribitylamino-5-aminouracil + Phosphate  (cytosol)
   Genes: anm:GFC28_401 or bha:BH0497 or erm:EYR00_04730 or agn:AFK25_03345 or pnp:IJ22_02920 or abae:CL176_10370 or abae:CL176_06605 or bht:DIC78_04025

2. ATP:riboflavin 5'-phosphotransferase, EC 2.7.1.26
   Riboflavin + ATP <-> FMN + ADP  (cytosol)
   Genes: sbr:SY1_23010 or abae:CL176_05390

3. ATP:FMN adenylyltransferase, EC 2.7.7.2
   ATP + FMN -> FAD + PPi  (cytosol)
   Genes: sbr:SY1_23010 or abae:CL176_05390

4. Fmn Hydrolase, EC 3.1.3.-, 3.1.3.102, 3.1.3.2
   H2O + FMN -> Phosphate + H+ + Riboflavin  (cytosol)
   Genes: erm:EYR00_04730 or abae:CL176_10370

Genes: anm:GFC28_401, bha:BH0497, erm:EYR00_04730, agn:AFK25_03345, pnp:IJ22_02920, abae:CL176_10370, abae:CL176_06605, bht:DIC78_04025, sbr:SY1_23010, abae:CL176_05390